One subsystem of ecModel (SysBioChalmers/EnzymeConstrained_humanModels), a genome-scale metabolic model of Homo sapiens: 3590 reactions and 330 genes (part 2 of 15).

265. (No5)
   4.6296e-05 prot_P51161 [extracellular] + pmet_HMR_0400 [extracellular] -> gamma-linolenate [cytosol]
   Genes: FABP6

266. (arm)
   henicosanoic acid -> pmet_HMR_0308  (extracellular)
   Genes: SLC27A1 or SLC27A3 or FABP5 or SLC27A4 or FABP6

267. (No1)
   4.6296e-05 prot_Q6PCB7 [extracellular] + pmet_HMR_0308 [extracellular] -> henicosanoic acid [cytosol]
   Genes: SLC27A1

268. (No2)
   4.6296e-05 prot_Q5K4L6 [extracellular] + pmet_HMR_0308 [extracellular] -> henicosanoic acid [cytosol]
   Genes: SLC27A3

269. (No3)
   4.6296e-05 prot_Q01469 [extracellular] + pmet_HMR_0308 [extracellular] -> henicosanoic acid [cytosol]
   Genes: FABP5

270. (No4)
   4.6296e-05 prot_Q6P1M0 [extracellular] + pmet_HMR_0308 [extracellular] -> henicosanoic acid [cytosol]
   Genes: SLC27A4

271. (No5)
   4.6296e-05 prot_P51161 [extracellular] + pmet_HMR_0308 [extracellular] -> henicosanoic acid [cytosol]
   Genes: FABP6

272. (arm)
   lauric acid -> pmet_HMR_0187  (extracellular)
   Genes: SLC27A1 or SLC27A3 or FABP5 or SLC27A4 or FABP6

273. (No1)
   4.6296e-05 prot_Q6PCB7 [extracellular] + pmet_HMR_0187 [extracellular] -> lauric acid [cytosol]
   Genes: SLC27A1

274. (arm)
   ATP + H2O + lauric acid -> pmet_HMR_0190  (cytosol)
   Genes: CA9 or NAE1 or AP1G1 or CA13

275. (No1)
   6.6138e-11 prot_Q16790 [extracellular] + pmet_HMR_0190 [cytosol] -> ADP [cytosol] + lauric acid [extracellular] + Pi [cytosol]
   Genes: CA9

276. (No2)
   6.6138e-11 prot_Q13564 [extracellular] + pmet_HMR_0190 [cytosol] -> ADP [cytosol] + lauric acid [extracellular] + Pi [cytosol]
   Genes: NAE1

277. (No3)
   pmet_HMR_0190 [cytosol] + 6.6138e-11 prot_O43747 [extracellular] -> ADP [cytosol] + lauric acid [extracellular] + Pi [cytosol]
   Genes: AP1G1

278. (No4)
   6.6138e-11 prot_Q8N1Q1 [extracellular] + pmet_HMR_0190 [cytosol] -> ADP [cytosol] + lauric acid [extracellular] + Pi [cytosol]
   Genes: CA13

279. (No2)
   4.6296e-05 prot_Q5K4L6 [extracellular] + pmet_HMR_0187 [extracellular] -> lauric acid [cytosol]
   Genes: SLC27A3

280. (No3)
   4.6296e-05 prot_Q01469 [extracellular] + pmet_HMR_0187 [extracellular] -> lauric acid [cytosol]
   Genes: FABP5

281. (No4)
   4.6296e-05 prot_Q6P1M0 [extracellular] + pmet_HMR_0187 [extracellular] -> lauric acid [cytosol]
   Genes: SLC27A4

282. (No5)
   4.6296e-05 prot_P51161 [extracellular] + pmet_HMR_0187 [extracellular] -> lauric acid [cytosol]
   Genes: FABP6

283. (arm)
   lignocerate -> pmet_HMR_0330  (extracellular)
   Genes: SLC27A1 or SLC27A3 or FABP5 or SLC27A4 or FABP6

284. (No1)
   4.6296e-05 prot_Q6PCB7 [extracellular] + pmet_HMR_0330 [extracellular] -> lignocerate [cytosol]
   Genes: SLC27A1

285. (No2)
   4.6296e-05 prot_Q5K4L6 [extracellular] + pmet_HMR_0330 [extracellular] -> lignocerate [cytosol]
   Genes: SLC27A3

286. (No3)
   4.6296e-05 prot_Q01469 [extracellular] + pmet_HMR_0330 [extracellular] -> lignocerate [cytosol]
   Genes: FABP5

287. (No4)
   4.6296e-05 prot_Q6P1M0 [extracellular] + pmet_HMR_0330 [extracellular] -> lignocerate [cytosol]
   Genes: SLC27A4

288. (No5)
   4.6296e-05 prot_P51161 [extracellular] + pmet_HMR_0330 [extracellular] -> lignocerate [cytosol]
   Genes: FABP6

289. (arm)
   lignocerate + Na+ -> pmet_HMR_8946  (extracellular)
   Genes: SLC27A1 or SLC27A3 or SLC27A4

290. (No1)
   4.6296e-05 prot_Q6PCB7 [extracellular] + pmet_HMR_8946 [extracellular] -> lignocerate [cytosol] + Na+ [cytosol]
   Genes: SLC27A1

291. (No2)
   4.6296e-05 prot_Q5K4L6 [extracellular] + pmet_HMR_8946 [extracellular] -> lignocerate [cytosol] + Na+ [cytosol]
   Genes: SLC27A3

292. (No3)
   4.6296e-05 prot_Q6P1M0 [extracellular] + pmet_HMR_8946 [extracellular] -> lignocerate [cytosol] + Na+ [cytosol]
   Genes: SLC27A4

293. Lignocerate Transport by FATP (arm)
   ATP [cytosol] + CoA [cytosol] + lignocerate [extracellular] -> pmet_LGNCFATPtc [cytosol]
   Genes: SLC27A1 or SLC27A2

294. Lignocerate Transport by FATP (No1)
   4.6296e-05 prot_Q6PCB7 [extracellular] + pmet_LGNCFATPtc [cytosol] -> AMP [cytosol] + PPi [cytosol] + tetracosanoyl-CoA [cytosol]
   Genes: SLC27A1

295. HMR_3019
   tetracosanoyl-CoA [cytosol] -> tetracosanoyl-CoA [peroxisome]
   Genes: ABCD1

296. (reversible)
   tetracosanoyl-CoA [peroxisome] -> tetracosanoyl-CoA [cytosol]
   Genes: ABCD1

297. Lignocerate Transport by FATP (No2)
   0.0095785 prot_O14975 [extracellular] + pmet_LGNCFATPtc [cytosol] -> AMP [cytosol] + PPi [cytosol] + tetracosanoyl-CoA [cytosol]
   Genes: SLC27A2

298. (arm)
   linoleate -> pmet_HMR_0396  (extracellular)
   Genes: SLC27A1 or SLC27A3 or FABP5 or SLC27A4 or FABP6

299. (No1)
   4.6296e-05 prot_Q6PCB7 [extracellular] + pmet_HMR_0396 [extracellular] -> linoleate [cytosol]
   Genes: SLC27A1

300. (No2)
   4.6296e-05 prot_Q5K4L6 [extracellular] + pmet_HMR_0396 [extracellular] -> linoleate [cytosol]
   Genes: SLC27A3

301. (No3)
   4.6296e-05 prot_Q01469 [extracellular] + pmet_HMR_0396 [extracellular] -> linoleate [cytosol]
   Genes: FABP5

302. (No4)
   4.6296e-05 prot_Q6P1M0 [extracellular] + pmet_HMR_0396 [extracellular] -> linoleate [cytosol]
   Genes: SLC27A4

303. (No5)
   4.6296e-05 prot_P51161 [extracellular] + pmet_HMR_0396 [extracellular] -> linoleate [cytosol]
   Genes: FABP6

304. HMR 0019
   cholesterol-ester pool [extracellular] -> cholesterol-ester pool [lysosome]
   Genes: SCARB1

305. HMR_0440
   phytanic acid [extracellular] -> phytanic acid [cytosol]

306. HMR_1082
   leukotriene C4 [cytosol] -> leukotriene C4 [extracellular]
   Genes: ABCC1

307. HMR_3858
   D-lactate [extracellular] + H+ [extracellular] -> D-lactate [cytosol] + H+ [cytosol]
   Genes: SLC16A6 or SLC16A7 or SLC16A3 or SLC16A1

308. HMR_8513
   D-lactate [cytosol] + H+ [cytosol] -> D-lactate [mitochondria] + H+ [mitochondria]
   Genes: SLC16A1

309. (reversible)
   D-lactate [mitochondria] + H+ [mitochondria] -> D-lactate [cytosol] + H+ [cytosol]
   Genes: SLC16A1

310. HMR_4721
   Na+ [extracellular] + pantothenate [extracellular] -> Na+ [cytosol] + pantothenate [cytosol]
   Genes: SLC5A6

311. HMR_4873
   NH3 [cytosol] -> NH3 [extracellular]
   Genes: RHAG

312. HMR_4885
   H2O [cytosol] -> H2O [extracellular]
   Genes: AQP3 or AQP7B

313. HMR_4896
   O2 [cytosol] -> O2 [extracellular]

314. HMR_4911
   3 Na+ [extracellular] + 2 Pi [extracellular] -> 3 Na+ [cytosol] + 2 Pi [cytosol]
   Genes: SLC20A1 or SLC20A2

315. HMR_4912
   2 Na+ [extracellular] + Pi [extracellular] -> 2 Na+ [cytosol] + Pi [cytosol]
   Genes: SLC20A1 or SLC20A2

316. HMR_4919
   CO2 [cytosol] -> CO2 [extracellular]

317. HMR_4996
   glucosamine [extracellular] -> glucosamine [cytosol]
   Genes: SLC2A1

318. HMR_5021
   ascorbate [extracellular] + Na+ [extracellular] -> ascorbate [cytosol] + Na+ [cytosol]
   Genes: SLC23A2 or SLC23A1

319. HMR_5237
   LDL remnant [extracellular] -> LDL remnant [lysosome]

320. HMR_5246
   chylomicron remnant [extracellular] -> chylomicron remnant [lysosome]
   Genes: LDLR

321. HMR_5303
   ATP [cytosol] -> ATP [extracellular]

322. HMR_5328
   aspartate [extracellular] + Na+ [extracellular] -> aspartate [cytosol] + Na+ [cytosol]
   Genes: SLC25A20

323. (reversible)
   3-sulfinoalanine [mitochondria] + aspartate [cytosol] -> 3-sulfinoalanine [cytosol] + aspartate [mitochondria]
   Genes: SLC25A13 or SLC25A12

324. HMR_3863
   3-sulfinoalanine [cytosol] + aspartate [mitochondria] -> 3-sulfinoalanine [mitochondria] + aspartate [cytosol]
   Genes: SLC25A13 or SLC25A12

325. HMR 3864
   3-sulfinoalanine [mitochondria] + glutamate [cytosol] + H+ [inner mitochondria] -> 3-sulfinoalanine [cytosol] + glutamate [mitochondria] + H+ [mitochondria]
   Genes: SLC25A13 or SLC25A12

326. HMR_3825
   aspartate [mitochondria] + glutamate [cytosol] + H+ [inner mitochondria] -> aspartate [cytosol] + glutamate [mitochondria] + H+ [mitochondria]
   Genes: SLC25A13 or SLC25A12

327. HMR_5413
   H+ [extracellular] + Pi [extracellular] -> H+ [cytosol] + Pi [cytosol]
   Genes: SLC20A1 or SLC20A2

328. HMR_5430
   H+ [cytosol] + Na+ [extracellular] -> H+ [extracellular] + Na+ [cytosol]
   Genes: SLC9A1 or SLC9A5 or SLC9A9

329. HMR_5446
   ATP [cytosol] + H2O [cytosol] + urate [cytosol] -> ADP [cytosol] + Pi [cytosol] + urate [extracellular]
   Genes: ABCC4

330. HMR_5451
   2 Na+ [extracellular] + taurine [extracellular] -> 2 Na+ [cytosol] + taurine [cytosol]
   Genes: SLC6A6

331. HMR_4986
   taurine [cytosol] -> taurine [peroxisome]
   Genes: SLC6A6

332. (reversible)
   taurine [peroxisome] -> taurine [cytosol]
   Genes: SLC6A6

333. HMR_5452
   Na+ [cytosol] + taurine [cytosol] -> Na+ [peroxisome] + taurine [peroxisome]
   Genes: SLC6A6

334. (reversible)
   Na+ [peroxisome] + taurine [peroxisome] -> Na+ [cytosol] + taurine [cytosol]
   Genes: SLC6A6

335. HMR_5996
   citrate [extracellular] + 3 Na+ [extracellular] -> citrate [cytosol] + 3 Na+ [cytosol]
   Genes: SLC7A6

336. HMR_4972
   citrate [cytosol] + isocitrate [mitochondria] -> citrate [mitochondria] + isocitrate [cytosol]
   Genes: SLC25A1

337. HMR 4964
   citrate [mitochondria] + H+ [mitochondria] + malate [cytosol] -> citrate [cytosol] + H+ [cytosol] + malate [mitochondria]
   Genes: SLC25A1

338. HMR_6286
   AKG [mitochondria] + citrate [cytosol] + H+ [cytosol] -> AKG [cytosol] + citrate [mitochondria] + H+ [mitochondria]
   Genes: SLC25A1

339. HMR_6014
   AKG [cytosol] + pyruvate [extracellular] -> AKG [extracellular] + pyruvate [cytosol]
   Genes: SLC16A6 or SLC16A7 or SLC16A3 or SLC16A1

340. HMR_4933
   AKG [extracellular] + Na+ [extracellular] -> AKG [cytosol] + Na+ [cytosol]
   Genes: SLC25A19

341. HMR_6022
   acetate [extracellular] + AKG [cytosol] -> acetate [cytosol] + AKG [extracellular]
   Genes: SLC16A6 or SLC16A7 or SLC16A3 or SLC16A1

342. HMR_6001
   acetate [cytosol] + acetoacetate [extracellular] -> acetate [extracellular] + acetoacetate [cytosol]
   Genes: SLC16A6 or SLC16A7 or SLC16A3 or SLC16A1

343. HMR_4935
   acetate [extracellular] + H+ [extracellular] -> acetate [cytosol] + H+ [cytosol]
   Genes: SLC16A6 or SLC16A7 or SLC16A3 or SLC16A1

344. HMR_6015
   acetate [cytosol] + pyruvate [extracellular] -> acetate [extracellular] + pyruvate [cytosol]
   Genes: SLC16A6 or SLC16A7 or SLC16A3 or SLC16A1

345. HMR_6008
   2-hydroxybutyrate [cytosol] + acetate [extracellular] -> 2-hydroxybutyrate [extracellular] + acetate [cytosol]
   Genes: SLC16A6 or SLC16A7 or SLC16A3 or SLC16A1

346. HMR_6054
   (R)-3-hydroxybutanoate [cytosol] + 2-hydroxybutyrate [extracellular] -> (R)-3-hydroxybutanoate [extracellular] + 2-hydroxybutyrate [cytosol]
   Genes: SLC16A6 or SLC16A7 or SLC16A3 or SLC16A1

347. HMR_5018
   (R)-3-hydroxybutanoate [extracellular] + H+ [extracellular] -> (R)-3-hydroxybutanoate [cytosol] + H+ [cytosol]
   Genes: SLC16A6 or SLC16A7 or SLC16A3 or SLC16A1

348. HMR_6021
   (R)-3-hydroxybutanoate [cytosol] + pyruvate [extracellular] -> (R)-3-hydroxybutanoate [extracellular] + pyruvate [cytosol]
   Genes: SLC16A6 or SLC16A7 or SLC16A3 or SLC16A1

349. (reversible)
   (R)-3-hydroxybutanoate [extracellular] + pyruvate [cytosol] -> (R)-3-hydroxybutanoate [cytosol] + pyruvate [extracellular]
   Genes: SLC16A6 or SLC16A7 or SLC16A3 or SLC16A1

350. HMR_6029
   (R)-3-hydroxybutanoate [cytosol] + AKG [extracellular] -> (R)-3-hydroxybutanoate [extracellular] + AKG [cytosol]
   Genes: SLC16A6 or SLC16A7 or SLC16A3 or SLC16A1

351. (reversible)
   (R)-3-hydroxybutanoate [extracellular] + AKG [cytosol] -> (R)-3-hydroxybutanoate [cytosol] + AKG [extracellular]
   Genes: SLC16A6 or SLC16A7 or SLC16A3 or SLC16A1

352. HMR_6036
   (R)-3-hydroxybutanoate [cytosol] + acetate [extracellular] -> (R)-3-hydroxybutanoate [extracellular] + acetate [cytosol]
   Genes: SLC16A6 or SLC16A7 or SLC16A3 or SLC16A1

353. (reversible)
   (R)-3-hydroxybutanoate [extracellular] + acetate [cytosol] -> (R)-3-hydroxybutanoate [cytosol] + acetate [extracellular]
   Genes: SLC16A6 or SLC16A7 or SLC16A3 or SLC16A1

354. HMR_6041
   (R)-3-hydroxybutanoate [cytosol] + formate [extracellular] -> (R)-3-hydroxybutanoate [extracellular] + formate [cytosol]
   Genes: SLC16A6 or SLC16A7 or SLC16A3 or SLC16A1

355. (reversible)
   (R)-3-hydroxybutanoate [extracellular] + formate [cytosol] -> (R)-3-hydroxybutanoate [cytosol] + formate [extracellular]
   Genes: SLC16A6 or SLC16A7 or SLC16A3 or SLC16A1

356. HMR_6045
   (R)-3-hydroxybutanoate [cytosol] + propanoate [extracellular] -> (R)-3-hydroxybutanoate [extracellular] + propanoate [cytosol]
   Genes: SLC16A6 or SLC16A7 or SLC16A3 or SLC16A1

357. (reversible)
   (R)-3-hydroxybutanoate [extracellular] + propanoate [cytosol] -> (R)-3-hydroxybutanoate [cytosol] + propanoate [extracellular]
   Genes: SLC16A6 or SLC16A7 or SLC16A3 or SLC16A1

358. HMR_6047
   (R)-3-hydroxybutanoate [cytosol] + acetoacetate [extracellular] -> (R)-3-hydroxybutanoate [extracellular] + acetoacetate [cytosol]
   Genes: SLC16A6 or SLC16A7 or SLC16A3 or SLC16A1

359. (reversible)
   (R)-3-hydroxybutanoate [extracellular] + acetoacetate [cytosol] -> (R)-3-hydroxybutanoate [cytosol] + acetoacetate [extracellular]
   Genes: SLC16A6 or SLC16A7 or SLC16A3 or SLC16A1

360. HMR_6050
   (R)-3-hydroxybutanoate [cytosol] + L-lactate [extracellular] -> (R)-3-hydroxybutanoate [extracellular] + L-lactate [cytosol]
   Genes: SLC16A6 or SLC16A7 or SLC16A3 or SLC16A1

361. (reversible)
   (R)-3-hydroxybutanoate [extracellular] + L-lactate [cytosol] -> (R)-3-hydroxybutanoate [cytosol] + L-lactate [extracellular]
   Genes: SLC16A6 or SLC16A7 or SLC16A3 or SLC16A1

362. HMR_6052
   (R)-3-hydroxybutanoate [cytosol] + butyrate [extracellular] -> (R)-3-hydroxybutanoate [extracellular] + butyrate [cytosol]
   Genes: SLC16A6 or SLC16A7 or SLC16A3 or SLC16A1

363. (reversible)
   (R)-3-hydroxybutanoate [extracellular] + butyrate [cytosol] -> (R)-3-hydroxybutanoate [cytosol] + butyrate [extracellular]
   Genes: SLC16A6 or SLC16A7 or SLC16A3 or SLC16A1

364. HMR_6053
   (R)-3-hydroxybutanoate [cytosol] + retinoate [extracellular] -> (R)-3-hydroxybutanoate [extracellular] + retinoate [cytosol]
   Genes: SLC16A6 or SLC16A7 or SLC16A3 or SLC16A1

365. (reversible)
   (R)-3-hydroxybutanoate [extracellular] + retinoate [cytosol] -> (R)-3-hydroxybutanoate [cytosol] + retinoate [extracellular]
   Genes: SLC16A6 or SLC16A7 or SLC16A3 or SLC16A1

366. HMR_5016
   (R)-3-hydroxybutanoate [cytosol] + H+ [cytosol] -> (R)-3-hydroxybutanoate [mitochondria] + H+ [mitochondria]
   Genes: SLC16A1

367. HMR_6005
   acetoacetate [cytosol] + retinoate [extracellular] -> acetoacetate [extracellular] + retinoate [cytosol]
   Genes: SLC16A6 or SLC16A7 or SLC16A3 or SLC16A1

368. HMR_4976
   acetoacetate [extracellular] + H+ [extracellular] -> acetoacetate [cytosol] + H+ [cytosol]
   Genes: SLC16A6 or SLC16A7 or SLC16A3 or SLC16A1

369. HMR_6000
   acetoacetate [cytosol] + pyruvate [extracellular] -> acetoacetate [extracellular] + pyruvate [cytosol]
   Genes: SLC16A6 or SLC16A7 or SLC16A3 or SLC16A1

370. HMR_6004
   acetoacetate [extracellular] + L-lactate [cytosol] -> acetoacetate [cytosol] + L-lactate [extracellular]
   Genes: SLC16A6 or SLC16A7 or SLC16A3 or SLC16A1

371. HMR_6002
   acetoacetate [cytosol] + formate [extracellular] -> acetoacetate [extracellular] + formate [cytosol]
   Genes: SLC16A6 or SLC16A7 or SLC16A3 or SLC16A1

372. HMR_6006
   2-hydroxybutyrate [cytosol] + acetoacetate [extracellular] -> 2-hydroxybutyrate [extracellular] + acetoacetate [cytosol]
   Genes: SLC16A6 or SLC16A7 or SLC16A3 or SLC16A1

373. HMR_8075
   2-hydroxybutyrate [extracellular] + H+ [extracellular] -> 2-hydroxybutyrate [cytosol] + H+ [cytosol]
   Genes: SLC16A7 or SLC16A3 or SLC16A1

374. HMR_6007
   2-hydroxybutyrate [cytosol] + pyruvate [extracellular] -> 2-hydroxybutyrate [extracellular] + pyruvate [cytosol]
   Genes: SLC16A6 or SLC16A7 or SLC16A3 or SLC16A1

375. (reversible)
   2-hydroxybutyrate [extracellular] + acetoacetate [cytosol] -> 2-hydroxybutyrate [cytosol] + acetoacetate [extracellular]
   Genes: SLC16A6 or SLC16A7 or SLC16A3 or SLC16A1

376. HMR_6009
   2-hydroxybutyrate [cytosol] + formate [extracellular] -> 2-hydroxybutyrate [extracellular] + formate [cytosol]
   Genes: SLC16A6 or SLC16A7 or SLC16A3 or SLC16A1

377. (reversible)
   2-hydroxybutyrate [extracellular] + pyruvate [cytosol] -> 2-hydroxybutyrate [cytosol] + pyruvate [extracellular]
   Genes: SLC16A6 or SLC16A7 or SLC16A3 or SLC16A1

378. HMR_6010
   2-hydroxybutyrate [cytosol] + propanoate [extracellular] -> 2-hydroxybutyrate [extracellular] + propanoate [cytosol]
   Genes: SLC16A6 or SLC16A7 or SLC16A3 or SLC16A1

379. (reversible)
   2-hydroxybutyrate [extracellular] + acetate [cytosol] -> 2-hydroxybutyrate [cytosol] + acetate [extracellular]
   Genes: SLC16A6 or SLC16A7 or SLC16A3 or SLC16A1

380. HMR_6011
   2-hydroxybutyrate [cytosol] + L-lactate [extracellular] -> 2-hydroxybutyrate [extracellular] + L-lactate [cytosol]
   Genes: SLC16A6 or SLC16A7 or SLC16A3 or SLC16A1

381. (reversible)
   2-hydroxybutyrate [extracellular] + formate [cytosol] -> 2-hydroxybutyrate [cytosol] + formate [extracellular]
   Genes: SLC16A6 or SLC16A7 or SLC16A3 or SLC16A1

382. HMR_6012
   2-hydroxybutyrate [cytosol] + butyrate [extracellular] -> 2-hydroxybutyrate [extracellular] + butyrate [cytosol]
   Genes: SLC16A6 or SLC16A7 or SLC16A3 or SLC16A1

383. (reversible)
   2-hydroxybutyrate [extracellular] + propanoate [cytosol] -> 2-hydroxybutyrate [cytosol] + propanoate [extracellular]
   Genes: SLC16A6 or SLC16A7 or SLC16A3 or SLC16A1

384. HMR_6013
   2-hydroxybutyrate [cytosol] + retinoate [extracellular] -> 2-hydroxybutyrate [extracellular] + retinoate [cytosol]
   Genes: SLC16A6 or SLC16A7 or SLC16A3 or SLC16A1

385. (reversible)
   2-hydroxybutyrate [extracellular] + L-lactate [cytosol] -> 2-hydroxybutyrate [cytosol] + L-lactate [extracellular]
   Genes: SLC16A6 or SLC16A7 or SLC16A3 or SLC16A1

386. HMR_6030
   2-hydroxybutyrate [cytosol] + AKG [extracellular] -> 2-hydroxybutyrate [extracellular] + AKG [cytosol]
   Genes: SLC16A6 or SLC16A7 or SLC16A3 or SLC16A1

387. (reversible)
   2-hydroxybutyrate [extracellular] + butyrate [cytosol] -> 2-hydroxybutyrate [cytosol] + butyrate [extracellular]
   Genes: SLC16A6 or SLC16A7 or SLC16A3 or SLC16A1

388. (reversible)
   (R)-3-hydroxybutanoate [extracellular] + 2-hydroxybutyrate [cytosol] -> (R)-3-hydroxybutanoate [cytosol] + 2-hydroxybutyrate [extracellular]
   Genes: SLC16A6 or SLC16A7 or SLC16A3 or SLC16A1

389. (reversible)
   2-hydroxybutyrate [extracellular] + retinoate [cytosol] -> 2-hydroxybutyrate [cytosol] + retinoate [extracellular]
   Genes: SLC16A6 or SLC16A7 or SLC16A3 or SLC16A1

390. HMR_6020
   pyruvate [cytosol] + retinoate [extracellular] -> pyruvate [extracellular] + retinoate [cytosol]
   Genes: SLC16A6 or SLC16A7 or SLC16A3 or SLC16A1

391. HMR_4928
   H+ [extracellular] + pyruvate [extracellular] -> H+ [cytosol] + pyruvate [cytosol]
   Genes: SLC16A6 or SLC16A7 or SLC16A3 or SLC16A1

392. HMR_4926
   H+ [cytosol] + pyruvate [cytosol] -> H+ [mitochondria] + pyruvate [mitochondria]
   Genes: MPC1 or MPC2

393. HMR_4930
   H+ [cytosol] + pyruvate [cytosol] -> H+ [peroxisome] + pyruvate [peroxisome]
   Genes: SLC16A6 or SLC16A7 or SLC16A3 or SLC16A1

394. (reversible)
   H+ [peroxisome] + pyruvate [peroxisome] -> H+ [cytosol] + pyruvate [cytosol]
   Genes: SLC16A6 or SLC16A7 or SLC16A3 or SLC16A1

395. (reversible)
   acetoacetate [extracellular] + pyruvate [cytosol] -> acetoacetate [cytosol] + pyruvate [extracellular]
   Genes: SLC16A6 or SLC16A7 or SLC16A3 or SLC16A1

396. HMR_6003
   acetoacetate [cytosol] + propanoate [extracellular] -> acetoacetate [extracellular] + propanoate [cytosol]
   Genes: SLC16A6 or SLC16A7 or SLC16A3 or SLC16A1

397. HMR_6025
   acetoacetate [extracellular] + AKG [cytosol] -> acetoacetate [cytosol] + AKG [extracellular]
   Genes: SLC16A6 or SLC16A7 or SLC16A3 or SLC16A1

398. HMR_6046
   acetoacetate [cytosol] + butyrate [extracellular] -> acetoacetate [extracellular] + butyrate [cytosol]
   Genes: SLC16A6 or SLC16A7 or SLC16A3 or SLC16A1

399. (reversible)
   acetoacetate [extracellular] + formate [cytosol] -> acetoacetate [cytosol] + formate [extracellular]
   Genes: SLC16A6 or SLC16A7 or SLC16A3 or SLC16A1

400. HMR_4977
   acetoacetate [cytosol] + H+ [cytosol] -> acetoacetate [mitochondria] + H+ [mitochondria]
   Genes: SLC16A1

401. (reversible)
   acetate [extracellular] + acetoacetate [cytosol] -> acetate [cytosol] + acetoacetate [extracellular]
   Genes: SLC16A6 or SLC16A7 or SLC16A3 or SLC16A1

402. HMR_6031
   acetate [cytosol] + formate [extracellular] -> acetate [extracellular] + formate [cytosol]
   Genes: SLC16A6 or SLC16A7 or SLC16A3 or SLC16A1

403. HMR_6033
   acetate [extracellular] + L-lactate [cytosol] -> acetate [cytosol] + L-lactate [extracellular]
   Genes: SLC16A6 or SLC16A7 or SLC16A3 or SLC16A1

404. HMR_6032
   acetate [cytosol] + propanoate [extracellular] -> acetate [extracellular] + propanoate [cytosol]
   Genes: SLC16A6 or SLC16A7 or SLC16A3 or SLC16A1

405. (reversible)
   acetate [extracellular] + pyruvate [cytosol] -> acetate [cytosol] + pyruvate [extracellular]
   Genes: SLC16A6 or SLC16A7 or SLC16A3 or SLC16A1

406. HMR_6034
   acetate [cytosol] + butyrate [extracellular] -> acetate [extracellular] + butyrate [cytosol]
   Genes: SLC16A6 or SLC16A7 or SLC16A3 or SLC16A1

407. (reversible)
   acetate [extracellular] + formate [cytosol] -> acetate [cytosol] + formate [extracellular]
   Genes: SLC16A6 or SLC16A7 or SLC16A3 or SLC16A1

408. HMR_6035
   acetate [cytosol] + retinoate [extracellular] -> acetate [extracellular] + retinoate [cytosol]
   Genes: SLC16A6 or SLC16A7 or SLC16A3 or SLC16A1

409. (reversible)
   acetate [extracellular] + propanoate [cytosol] -> acetate [cytosol] + propanoate [extracellular]
   Genes: SLC16A6 or SLC16A7 or SLC16A3 or SLC16A1

410. HMR_8496
   acetate [cytosol] -> acetate [Golgi apparatus]
   Genes: SLC16A9

411. (reversible)
   acetate [Golgi apparatus] -> acetate [cytosol]
   Genes: SLC16A9

412. (reversible)
   acetate [cytosol] + AKG [extracellular] -> acetate [extracellular] + AKG [cytosol]
   Genes: SLC16A6 or SLC16A7 or SLC16A3 or SLC16A1

413. (reversible)
   acetate [extracellular] + butyrate [cytosol] -> acetate [cytosol] + butyrate [extracellular]
   Genes: SLC16A6 or SLC16A7 or SLC16A3 or SLC16A1

414. (reversible)
   acetate [cytosol] + L-lactate [extracellular] -> acetate [extracellular] + L-lactate [cytosol]
   Genes: SLC16A6 or SLC16A7 or SLC16A3 or SLC16A1

415. (reversible)
   acetate [extracellular] + retinoate [cytosol] -> acetate [cytosol] + retinoate [extracellular]
   Genes: SLC16A6 or SLC16A7 or SLC16A3 or SLC16A1

416. HMR_6028
   AKG [cytosol] + retinoate [extracellular] -> AKG [extracellular] + retinoate [cytosol]
   Genes: SLC16A6 or SLC16A7 or SLC16A3 or SLC16A1

417. Transport of 2-Oxoadipate by Alpha-Ketoglutarate Antiport, EC 3.1.1.4
   2-oxoadipate [cytosol] + AKG [extracellular] -> AKG [cytosol] + 2-oxoadipate [extracellular]

418. Transport of 2-Oxoadipate by Alpha-Ketoglutarate Antiport (reversible), EC 3.1.1.4
   AKG [cytosol] + 2-oxoadipate [extracellular] -> 2-oxoadipate [cytosol] + AKG [extracellular]

419. HMR_4237
   2-oxoadipate [cytosol] + AKG [mitochondria] -> 2-oxoadipate [mitochondria] + AKG [cytosol]
   Genes: SLC25A21

420. (reversible)
   2-oxoadipate [mitochondria] + AKG [cytosol] -> 2-oxoadipate [cytosol] + AKG [mitochondria]
   Genes: SLC25A21

421. HMR_6289
   AKG [mitochondria] + H+ [cytosol] + isocitrate [cytosol] -> AKG [cytosol] + H+ [mitochondria] + isocitrate [mitochondria]
   Genes: SLC25A1

422. HMR_6023
   AKG [cytosol] + formate [extracellular] -> AKG [extracellular] + formate [cytosol]
   Genes: SLC16A6 or SLC16A7 or SLC16A3 or SLC16A1

423. (reversible)
   AKG [extracellular] + pyruvate [cytosol] -> AKG [cytosol] + pyruvate [extracellular]
   Genes: SLC16A6 or SLC16A7 or SLC16A3 or SLC16A1

424. HMR_6024
   AKG [cytosol] + propanoate [extracellular] -> AKG [extracellular] + propanoate [cytosol]
   Genes: SLC16A6 or SLC16A7 or SLC16A3 or SLC16A1

425. (reversible)
   AKG [extracellular] + formate [cytosol] -> AKG [cytosol] + formate [extracellular]
   Genes: SLC16A6 or SLC16A7 or SLC16A3 or SLC16A1

426. HMR_6026
   AKG [cytosol] + L-lactate [extracellular] -> AKG [extracellular] + L-lactate [cytosol]
   Genes: SLC16A6 or SLC16A7 or SLC16A3 or SLC16A1

427. (reversible)
   AKG [extracellular] + propanoate [cytosol] -> AKG [cytosol] + propanoate [extracellular]
   Genes: SLC16A6 or SLC16A7 or SLC16A3 or SLC16A1

428. HMR_6027
   AKG [cytosol] + butyrate [extracellular] -> AKG [extracellular] + butyrate [cytosol]
   Genes: SLC16A6 or SLC16A7 or SLC16A3 or SLC16A1

429. (reversible)
   acetoacetate [cytosol] + AKG [extracellular] -> acetoacetate [extracellular] + AKG [cytosol]
   Genes: SLC16A6 or SLC16A7 or SLC16A3 or SLC16A1

430. (reversible)
   acetoacetate [extracellular] + propanoate [cytosol] -> acetoacetate [cytosol] + propanoate [extracellular]
   Genes: SLC16A6 or SLC16A7 or SLC16A3 or SLC16A1

431. (reversible)
   acetoacetate [cytosol] + L-lactate [extracellular] -> acetoacetate [extracellular] + L-lactate [cytosol]
   Genes: SLC16A6 or SLC16A7 or SLC16A3 or SLC16A1

432. (reversible)
   acetoacetate [extracellular] + retinoate [cytosol] -> acetoacetate [cytosol] + retinoate [extracellular]
   Genes: SLC16A6 or SLC16A7 or SLC16A3 or SLC16A1

433. HMR_6040
   formate [cytosol] + retinoate [extracellular] -> formate [extracellular] + retinoate [cytosol]
   Genes: SLC16A6 or SLC16A7 or SLC16A3 or SLC16A1

434. HMR_6038
   formate [extracellular] + L-lactate [cytosol] -> formate [cytosol] + L-lactate [extracellular]
   Genes: SLC16A6 or SLC16A7 or SLC16A3 or SLC16A1

435. HMR_6016
   formate [cytosol] + pyruvate [extracellular] -> formate [extracellular] + pyruvate [cytosol]
   Genes: SLC16A6 or SLC16A7 or SLC16A3 or SLC16A1

436. HMR_6039
   butyrate [cytosol] + formate [extracellular] -> butyrate [extracellular] + formate [cytosol]
   Genes: SLC16A6 or SLC16A7 or SLC16A3 or SLC16A1

437. HMR_6048
   butyrate [extracellular] + L-lactate [cytosol] -> butyrate [cytosol] + L-lactate [extracellular]
   Genes: SLC16A6 or SLC16A7 or SLC16A3 or SLC16A1

438. HMR_6019
   butyrate [cytosol] + pyruvate [extracellular] -> butyrate [extracellular] + pyruvate [cytosol]
   Genes: SLC16A6 or SLC16A7 or SLC16A3 or SLC16A1

439. Butyrate Transport via Proton Symport, Reversible
   butyrate [extracellular] + H+ [extracellular] -> butyrate [cytosol] + H+ [cytosol]
   Genes: SLC16A1

440. HMR_6043
   butyrate [cytosol] + propanoate [extracellular] -> butyrate [extracellular] + propanoate [cytosol]
   Genes: SLC16A6 or SLC16A7 or SLC16A3 or SLC16A1

441. (reversible)
   butyrate [extracellular] + pyruvate [cytosol] -> butyrate [cytosol] + pyruvate [extracellular]
   Genes: SLC16A6 or SLC16A7 or SLC16A3 or SLC16A1

442. HMR_6051
   butyrate [cytosol] + retinoate [extracellular] -> butyrate [extracellular] + retinoate [cytosol]
   Genes: SLC16A6 or SLC16A7 or SLC16A3 or SLC16A1

443. (reversible)
   butyrate [extracellular] + formate [cytosol] -> butyrate [cytosol] + formate [extracellular]
   Genes: SLC16A6 or SLC16A7 or SLC16A3 or SLC16A1

444. Butyrate Mitochondrial Transport via Proton Symport, Reversible
   butyrate [cytosol] + H+ [cytosol] -> H+ [mitochondria] + butyrate [mitochondria]
   Genes: SLC16A1

445. Butyrate Mitochondrial Transport via Proton Symport, Reversible (reversible)
   H+ [mitochondria] + butyrate [mitochondria] -> butyrate [cytosol] + H+ [cytosol]
   Genes: SLC16A1

446. (reversible)
   AKG [extracellular] + butyrate [cytosol] -> AKG [cytosol] + butyrate [extracellular]
   Genes: SLC16A6 or SLC16A7 or SLC16A3 or SLC16A1

447. HMR_4851
   AKG [cytosol] + succinate [mitochondria] -> AKG [mitochondria] + succinate [cytosol]
   Genes: SLC25A10

448. HMR_6293
   AKG [mitochondria] + cis-aconitate [cytosol] + H+ [cytosol] -> AKG [cytosol] + cis-aconitate [mitochondria] + H+ [mitochondria]
   Genes: SLC25A1

449. HMR_4852
   AKG [cytosol] + malate [mitochondria] -> AKG [mitochondria] + malate [cytosol]
   Genes: SLC25A11

450. (reversible)
   AKG [mitochondria] + succinate [cytosol] -> AKG [cytosol] + succinate [mitochondria]
   Genes: SLC25A10

451. HMR_6330
   AKG [cytosol] + Pi [mitochondria] -> AKG [mitochondria] + Pi [cytosol]
   Genes: SLC25A10

452. (reversible)
   AKG [mitochondria] + malate [cytosol] -> AKG [cytosol] + malate [mitochondria]
   Genes: SLC25A11

453. HMR_6391
   AKG [cytosol] + GSH [mitochondria] -> AKG [mitochondria] + GSH [cytosol]
   Genes: SLC25A11

454. (reversible)
   AKG [mitochondria] + Pi [cytosol] -> AKG [cytosol] + Pi [mitochondria]
   Genes: SLC25A10

455. HMR_0713
   AKG [cytosol] + isocitrate [peroxisome] -> AKG [peroxisome] + isocitrate [cytosol]
   Genes: HIF1A

456. HMR_6290
   H+ [cytosol] + isocitrate [cytosol] + succinate [mitochondria] -> H+ [mitochondria] + isocitrate [mitochondria] + succinate [cytosol]
   Genes: SLC25A1

457. HMR_6277
   cis-aconitate [cytosol] + isocitrate [mitochondria] -> cis-aconitate [mitochondria] + isocitrate [cytosol]
   Genes: SLC25A1

458. HMR_6298
   cis-aconitate [mitochondria] + PEP [cytosol] -> cis-aconitate [cytosol] + PEP [mitochondria]
   Genes: SLC25A1

459. HMR_6276
   cis-aconitate [cytosol] + citrate [mitochondria] -> cis-aconitate [mitochondria] + citrate [cytosol]
   Genes: SLC25A1

460. Mitochondrial Carrier (Mc) Tcdb:2.A.29.7.2
   AKG [cytosol] + cis-aconitate [mitochondria] -> AKG [mitochondria] + cis-aconitate [cytosol]
   Genes: SLC25A1

461. (reversible)
   AKG [mitochondria] + GSH [cytosol] -> AKG [cytosol] + GSH [mitochondria]
   Genes: SLC25A11

462. Mitochondrial Carrier (Mc) Tcdb:2.A.29.7.2
   AKG [cytosol] + isocitrate [mitochondria] -> AKG [mitochondria] + isocitrate [cytosol]
   Genes: SLC25A1

463. Mitochondrial Carrier (Mc) Tcdb:2.A.29.7.2 (reversible)
   AKG [mitochondria] + isocitrate [cytosol] -> AKG [cytosol] + isocitrate [mitochondria]
   Genes: SLC25A1

464. Mitochondrial Carrier (Mc) Tcdb:2.A.29.7.2
   AKG [cytosol] + citrate [mitochondria] -> AKG [mitochondria] + citrate [cytosol]
   Genes: SLC25A1

465. Mitochondrial Carrier (Mc) Tcdb:2.A.29.7.2 (reversible)
   AKG [mitochondria] + citrate [cytosol] -> AKG [cytosol] + citrate [mitochondria]
   Genes: SLC25A1

466. Transport by Oat1/Oat3 into Extracellular Space
   AKG [cytosol] + 5-hydroxytryptophol [extracellular] -> 5-hydroxytryptophol [cytosol] + AKG [extracellular]
   Genes: SLC22A8

467. Transport by Oat1/Oat3 into Extracellular Space (reversible)
   5-hydroxytryptophol [cytosol] + AKG [extracellular] -> AKG [cytosol] + 5-hydroxytryptophol [extracellular]
   Genes: SLC22A8

468. (reversible)
   2-hydroxybutyrate [extracellular] + AKG [cytosol] -> 2-hydroxybutyrate [cytosol] + AKG [extracellular]
   Genes: SLC16A6 or SLC16A7 or SLC16A3 or SLC16A1

469. (reversible)
   AKG [extracellular] + L-lactate [cytosol] -> AKG [cytosol] + L-lactate [extracellular]
   Genes: SLC16A6 or SLC16A7 or SLC16A3 or SLC16A1

470. HMR_5998
   H+ [extracellular] + L-lactate [extracellular] -> H+ [cytosol] + L-lactate [cytosol]
   Genes: SLC16A6 or SLC16A7 or SLC16A3 or SLC16A1

471. HMR_6018
   L-lactate [cytosol] + pyruvate [extracellular] -> L-lactate [extracellular] + pyruvate [cytosol]
   Genes: SLC16A6 or SLC16A7 or SLC16A3 or SLC16A1

472. (reversible)
   L-lactate [extracellular] + pyruvate [cytosol] -> L-lactate [cytosol] + pyruvate [extracellular]
   Genes: SLC16A6 or SLC16A7 or SLC16A3 or SLC16A1

473. HMR_6042
   L-lactate [cytosol] + propanoate [extracellular] -> L-lactate [extracellular] + propanoate [cytosol]
   Genes: SLC16A6 or SLC16A7 or SLC16A3 or SLC16A1

474. (reversible)
   formate [cytosol] + L-lactate [extracellular] -> formate [extracellular] + L-lactate [cytosol]
   Genes: SLC16A6 or SLC16A7 or SLC16A3 or SLC16A1

475. (reversible)
   formate [extracellular] + pyruvate [cytosol] -> formate [cytosol] + pyruvate [extracellular]
   Genes: SLC16A6 or SLC16A7 or SLC16A3 or SLC16A1

476. HMR_6037
   formate [cytosol] + propanoate [extracellular] -> formate [extracellular] + propanoate [cytosol]
   Genes: SLC16A6 or SLC16A7 or SLC16A3 or SLC16A1

477. (reversible)
   formate [extracellular] + propanoate [cytosol] -> formate [cytosol] + propanoate [extracellular]
   Genes: SLC16A6 or SLC16A7 or SLC16A3 or SLC16A1

478. HMR_8670
   2 chloride [extracellular] + formate [cytosol] -> 2 chloride [cytosol] + formate [extracellular]
   Genes: SLC26A6

479. HMR_5990
   chloride [cytosol] + K+ [cytosol] -> chloride [extracellular] + K+ [extracellular]
   Genes: SLC12A7 or SLC12A4 or SLC12A6

480. HMR_4956
   2 chloride [extracellular] + K+ [extracellular] + Na+ [extracellular] -> 2 chloride [cytosol] + K+ [cytosol] + Na+ [cytosol]
   Genes: SLC12A2

481. HMR_5454
   chloride [extracellular] + 2 Na+ [extracellular] + taurine [extracellular] -> chloride [cytosol] + 2 Na+ [cytosol] + taurine [cytosol]
   Genes: SLC6A6

482. HMR_5455
   chloride [extracellular] + glycine [extracellular] + 2 Na+ [extracellular] -> chloride [cytosol] + glycine [cytosol] + 2 Na+ [cytosol]
   Genes: SLC6A9 or SLC6A14

483. HMR_5460
   glycine [cytosol] + serine [extracellular] -> glycine [extracellular] + serine [cytosol]
   Genes: SLC7A5 or SLC3A2

484. HMR_5076
   glycine [extracellular] -> glycine [cytosol]
   Genes: (SLC7A8 and SLC3A2) or SLC7A5 or SLC36A1 or SLC7A1 or SLC43A1 or SLC7A7 or SLC43A2

485. HMR_5461
   glycine [cytosol] + methionine [extracellular] -> glycine [extracellular] + methionine [cytosol]
   Genes: SLC7A5

486. HMR_5320
   glycine [extracellular] + Na+ [extracellular] -> glycine [cytosol] + Na+ [cytosol]
   Genes: SLC38A1 or SLC38A2 or SLC6A14

487. HMR_5462
   glycine [cytosol] + tryptophan [extracellular] -> glycine [extracellular] + tryptophan [cytosol]
   Genes: SLC7A5

488. HMR_5458
   alanine [cytosol] + glycine [extracellular] -> alanine [extracellular] + glycine [cytosol]
   Genes: SLC7A5 or SLC3A2

489. HMR_5077
   alanine [extracellular] -> alanine [cytosol]
   Genes: (SLC7A8 and SLC3A2) or SLC7A5 or SLC36A1 or SLC7A1 or SLC43A1 or SLC7A7 or SLC43A2

490. HMR_5473
   alanine [cytosol] + glutamine [extracellular] -> alanine [extracellular] + glutamine [cytosol]
   Genes: SLC7A5 or SLC3A2

491. HMR_5305
   alanine [extracellular] + Na+ [extracellular] -> alanine [cytosol] + Na+ [cytosol]
   Genes: SLC6A15 or SLC1A5 or SLC38A1 or SLC1A4 or SLC38A2 or SLC7A1 or SLC6A14

492. HMR_5474
   alanine [cytosol] + serine [extracellular] -> alanine [extracellular] + serine [cytosol]
   Genes: SLC7A5

493. HMR_5307
   alanine [extracellular] + H+ [cytosol] + 2 Na+ [extracellular] -> alanine [cytosol] + H+ [extracellular] + 2 Na+ [cytosol]
   Genes: SLC38A5

494. HMR_5475
   alanine [cytosol] + methionine [extracellular] -> alanine [extracellular] + methionine [cytosol]
   Genes: SLC7A5

495. HMR_5602
   alanine [extracellular] + glycine [cytosol] + Na+ [extracellular] -> alanine [cytosol] + glycine [extracellular] + Na+ [cytosol]
   Genes: SLC7A6 or SLC7A5

496. HMR_5476
   alanine [cytosol] + tryptophan [extracellular] -> alanine [extracellular] + tryptophan [cytosol]
   Genes: SLC7A5

497. HMR_5603
   alanine [extracellular] + glutamine [cytosol] + Na+ [extracellular] -> alanine [cytosol] + glutamine [extracellular] + Na+ [cytosol]
   Genes: SLC7A6 or SLC1A5

498. HMR_5477
   alanine [cytosol] + phenylalanine [extracellular] -> alanine [extracellular] + phenylalanine [cytosol]
   Genes: SLC7A5

499. HMR_5604
   alanine [extracellular] + Na+ [extracellular] + serine [cytosol] -> alanine [cytosol] + Na+ [cytosol] + serine [extracellular]
   Genes: SLC7A6 or SLC1A5 or SLC1A4

500. HMR_5478
   alanine [cytosol] + tyrosine [extracellular] -> alanine [extracellular] + tyrosine [cytosol]
   Genes: SLC7A5

501. HMR_5605
   alanine [extracellular] + methionine [cytosol] + Na+ [extracellular] -> alanine [cytosol] + methionine [extracellular] + Na+ [cytosol]
   Genes: SLC7A6 or SLC7A5

502. HMR_5479
   alanine [cytosol] + cysteine [extracellular] -> alanine [extracellular] + cysteine [cytosol]
   Genes: SLC7A5

503. HMR_5606
   alanine [extracellular] + Na+ [extracellular] + tryptophan [cytosol] -> alanine [cytosol] + Na+ [cytosol] + tryptophan [extracellular]
   Genes: SLC7A6 or SLC7A5

504. HMR_5480
   alanine [cytosol] + leucine [extracellular] -> alanine [extracellular] + leucine [cytosol]
   Genes: SLC7A5

505. HMR_5607
   alanine [extracellular] + Na+ [extracellular] + phenylalanine [cytosol] -> alanine [cytosol] + Na+ [cytosol] + phenylalanine [extracellular]
   Genes: SLC7A6 or SLC7A5

506. HMR_5481
   alanine [cytosol] + proline [extracellular] -> alanine [extracellular] + proline [cytosol]
   Genes: SLC7A5

507. HMR_5608
   alanine [extracellular] + Na+ [extracellular] + tyrosine [cytosol] -> alanine [cytosol] + Na+ [cytosol] + tyrosine [extracellular]
   Genes: SLC7A6 or SLC7A5

508. HMR_5482
   alanine [cytosol] + asparagine [extracellular] -> alanine [extracellular] + asparagine [cytosol]
   Genes: SLC7A5

509. HMR_5609
   alanine [extracellular] + cysteine [cytosol] + Na+ [extracellular] -> alanine [cytosol] + cysteine [extracellular] + Na+ [cytosol]
   Genes: SLC7A6 or SLC1A5 or SLC1A4

510. HMR_5483
   alanine [cytosol] + valine [extracellular] -> alanine [extracellular] + valine [cytosol]
   Genes: SLC7A5

511. HMR_5610
   alanine [extracellular] + leucine [cytosol] + Na+ [extracellular] -> alanine [cytosol] + leucine [extracellular] + Na+ [cytosol]
   Genes: SLC7A6 or SLC7A5

512. HMR_5484
   alanine [cytosol] + threonine [extracellular] -> alanine [extracellular] + threonine [cytosol]
   Genes: SLC7A5

513. HMR_5611
   alanine [extracellular] + Na+ [extracellular] + proline [cytosol] -> alanine [cytosol] + Na+ [cytosol] + proline [extracellular]
   Genes: SLC7A6 or SLC7A5

514. HMR_5485
   alanine [cytosol] + homoserine [extracellular] -> alanine [extracellular] + homoserine [cytosol]
   Genes: SLC7A5

Subsystem: Transport reactions